iCY1106 (Fxe/biomodels): Lipid Metabolism:Sphingolipid metabolism
Organism: an organism or community that the file does not name
27 reactions and 26 genes.

1. serine palmitoyltransferase, EC 2.3.1.50
   H+ + l-serine + hexadecanoyl-coa → coenzyme a + carbon dioxide + 3-dehydrosphinganine  (cytoplasm)
   Genes: (MA-182-277) or (MA-090-462)

2. 3-Dehydrosphinganine reductase, EC 1.1.1.102
   H+ + NADPH + 3-dehydrosphinganine → nicotinamide adenine dinucleotide phosphate + sphinganine  (cytoplasm)
   Genes: MA-268-19

3. C4-hydroxylase, EC 1.14.-.-
   H+ + NADPH + oxygen + sphinganine → water + nicotinamide adenine dinucleotide phosphate + phytosphingosine  (cytoplasm)
   Genes: MA-213-377

4. Acyl-CoA-dependent ceramide synthase, EC 2.3.1.24
   acyl-coa + sphinganine → 5 H+ + coenzyme a + dihydroceramides  (cytoplasm)
   Genes: (MA-090-491) or (MA-184-419) or (MA-101-25)

5. dihydroceramidase, EC 3.5.1.-
   water + dihydroceramides → carbon dioxide + acyl-coa + sphinganine  (cytoplasm)
   Genes: (MA-055-137) or (MA-055-242) or (MA-213-389) or (MA-334-233)

6. neutral ceramidase, EC 2.3.1.24
   acyl-coa + sphingenine → 5 H+ + coenzyme a + ceramides  (cytoplasm)
   Genes: (MA-090-491) or (MA-184-419) or (MA-101-25)

7. alkaline ceramidase, EC 3.5.1.23
   water + ceramides → carboxylate + sphingenine  (cytoplasm)

8. sphingosine kinase, EC 2.7.1.91
   adenosine 5'-triphosphate + sphingenine → H+ + adenosine 5'-diphosphate + sphingosine 1-phosphate  (cytoplasm)
   Genes: (MA-139-339) or (MA-297-457)

9. 3-sn-phosphatidate phosphohydrolase, EC 3.1.3.-
   H+ + water + sphingosine 1-phosphate → orthophosphate + sphingenine  (cytoplasm)
   Genes: MA-173-100

10. sphinganine-1-phosphate aldolase, EC 4.1.2.27
   sphingosine 1-phosphate → phosphoryl-ethanolamine + c16e  (cytoplasm)
   Genes: MA-153-559

11. hexadecanal:NADP+ delta2-oxidoreductase, EC 1.3.1.27
   H+ + NADPH + c16e → nicotinamide adenine dinucleotide phosphate + Hexadecanal  (cytoplasm)

12. shingomyelin synthase, EC 2.7.8.27
   phosphatidylcholine + ceramides ⇌ H+ + 1,2-Diacyl-sn-glycerol + Sphingomyelin  (cytoplasm)
   Genes: MA-210-310

13. sphingomyelin phosphodiesterase, EC 3.1.4.41
   water + Sphingomyelin → choline + Ceramide phosphate  (cytoplasm)

14. 3-sn-phosphatidate phosphohydrolase, EC 3.1.3.-
   water + Ceramide phosphate → H+ + orthophosphate + ceramides  (cytoplasm)
   Genes: MA-173-100

15. ceramide glucosyltransferase, EC 2.4.1.80
   H+ + udpglucose + ceramides → UDP C9H11N2O12P2 + Glucocerebroside  (cytoplasm)
   Genes: MA-213-209

16. Sphingomyelin phosphodiesterase, EC 3.1.4.12
   water + Sphingomyelin → 2 H+ + choline phosphate + ceramides  (cytoplasm)
   Genes: (MA-184-449) or (MA-184-450) or (MA-184-451) or (MA-073-353) or (MA-182-2) or (MA-182-15)

17. Acyl-CoA-dependent ceramide synthase, EC 2.3.1.24
   acyl-coa + Sphingosyl-phosphocholine → 4 H+ + coenzyme a + Sphingomyelin  (cytoplasm)
   Genes: (MA-090-491) or (MA-184-419) or (MA-101-25)

18. Sphinganine kinase, EC 2.7.1.91
   adenosine 5'-triphosphate + sphinganine → H+ + adenosine 5'-diphosphate + sphinganine 1-phosphate  (cytoplasm)
   Genes: (MA-139-339) or (MA-297-457)

19. 3-sn-phosphatidate phosphohydrolase, EC 3.1.3.-
   H+ + water + sphinganine 1-phosphate → orthophosphate + sphinganine  (cytoplasm)
   Genes: MA-173-100

20. C4-hydroxylase
   H+ + NADPH + oxygen + sphinganine → water + nicotinamide adenine dinucleotide phosphate + phytosphingosine  (cytoplasm)
   Genes: MA-213-377

21. Sphinganine-1-phosphate aldolase, EC 4.1.2.27
   sphinganine 1-phosphate → phosphoryl-ethanolamine + Hexadecanal  (cytoplasm)
   Genes: MA-153-559

22. C4-hydroxylase, EC 1.14.-.-
   H+ + NADPH + oxygen + dihydroceramides → water + nicotinamide adenine dinucleotide phosphate + phytoceramides  (cytoplasm)
   Genes: MA-213-377

23. dihydroceramidase, EC 3.5.1.-
   water + phytoceramides → carboxylate + phytosphingosine  (cytoplasm)
   Genes: (MA-055-137) or (MA-055-242) or (MA-213-389) or (MA-334-233)

24. sphingolipid delta-4 desaturase, EC 1.14.-.-
   H+ + NADPH + oxygen + dihydroceramides → 2 water + nicotinamide adenine dinucleotide phosphate + ceramides  (cytoplasm)
   Genes: MA-268-80

25. serine palmitoyltransferase, EC 2.3.1.50
   H+ + l-serine + hexadecanoyl-coa → coenzyme a + carbon dioxide + 3-dehydrosphinganine  (mitochondrion)
   Genes: MA-090-462

26. alpha-galactosidase?, EC 3.2.1.22
   water + Digalactosylceramide → d-galactose + Galactosylceramide  (extracellular)
   Genes: MA-297-232

27. MIP2C synthase, EC 2.4.1.-
   1-phosphatidyl-1d-myo-inositols + mannose-inositol-P-ceramide → water + inositol-mannose-P-inositol-P-D-ceramide  (cytoplasm)
   Genes: MA-090-209

Genes: MA-268-19, MA-213-377, MA-090-491, MA-184-419, MA-101-25, MA-055-137, MA-055-242, MA-213-389, MA-334-233, MA-173-100, MA-182-277, MA-090-462, MA-139-339, MA-297-457, MA-153-559, MA-268-80, MA-210-310, MA-184-449, MA-184-450, MA-184-451, MA-073-353, MA-182-2, MA-182-15, MA-213-209, MA-297-232, MA-090-209